ecModel of iML1515 (HanhanXioyoge/ECOMAP): Reactions with no subsystem (part 7 of 16)
Organism: Escherichia coli str. K-12 substr. MG1655
3793 reactions and 1259 genes.

1141. Arabinose-5-phosphate isomerase (arm)
   D-Ribulose 5-phosphate → pmet_A5PISO  (cytosol)
   Genes: kdsD [b3197] or gutQ [b2708]

1142. Arabinose-5-phosphate isomerase (No1)
   pmet_A5PISO + 1.0893e-06 prot_P45395 → D-Arabinose 5-phosphate  (cytosol)
   Genes: kdsD [b3197]

1143. Arabinose-5-phosphate isomerase (reversible) (arm)
   D-Arabinose 5-phosphate → pmet_A5PISO_REV  (cytosol)
   Genes: kdsD [b3197] or gutQ [b2708]

1144. Arabinose-5-phosphate isomerase (reversible) (No1)
   1.2742e-06 prot_P45395 + pmet_A5PISO_REV → D-Ribulose 5-phosphate  (cytosol)
   Genes: kdsD [b3197]

1145. Ribulose 5-phosphate 3-epimerase (No1)
   D-Ribulose 5-phosphate + 3.1928e-07 prot_P0AG07 → D-Xylulose 5-phosphate  (cytosol)
   Genes: rpe [b3386]

1146. L-ribulose-phosphate 4-epimerase (reversible) (arm)
   D-Xylulose 5-phosphate → pmet_RBP4E_REV  (cytosol)
   Genes: ulaF [b4198] or araD [b0061] or sgbE [b3583]

1147. L-ribulose-phosphate 4-epimerase (reversible) (No1)
   7.6104e-06 prot_P39306 + pmet_RBP4E_REV → L-Ribulose 5-phosphate  (cytosol)
   Genes: ulaF [b4198]

1148. L-ribulose-phosphate 4-epimerase (arm)
   L-Ribulose 5-phosphate → pmet_RBP4E  (cytosol)
   Genes: ulaF [b4198] or araD [b0061] or sgbE [b3583]

1149. L-ribulose-phosphate 4-epimerase (No1)
   pmet_RBP4E + 7.6104e-06 prot_P39306 → D-Xylulose 5-phosphate  (cytosol)
   Genes: ulaF [b4198]

1150. L-ribulose-phosphate 4-epimerase (No2)
   pmet_RBP4E + 7.6104e-06 prot_P08203 → D-Xylulose 5-phosphate  (cytosol)
   Genes: araD [b0061]

1151. L-ribulose-phosphate 4-epimerase (No3)
   pmet_RBP4E + 7.6104e-06 prot_P37680 → D-Xylulose 5-phosphate  (cytosol)
   Genes: sgbE [b3583]

1152. L-ribulose-phosphate 4-epimerase (reversible) (No2)
   7.6104e-06 prot_P08203 + pmet_RBP4E_REV → L-Ribulose 5-phosphate  (cytosol)
   Genes: araD [b0061]

1153. L-ribulose-phosphate 4-epimerase (reversible) (No3)
   7.6104e-06 prot_P37680 + pmet_RBP4E_REV → L-Ribulose 5-phosphate  (cytosol)
   Genes: sgbE [b3583]

1154. Ribulose-5-Phosphate Phosphatase (No1)
   D-Ribulose 5-phosphate + H2O + 1.445e-05 prot_P77625 → D-Ribulose + Phosphate  (cytosol)
   Genes: hxpA [b2293]

1155. L-fucose isomerase (reversible) (No1)
   D-Ribulose + 6.7088e-07 prot_P69922 → D Arabinose C5H10O5  (cytosol)
   Genes: fucI [b2802]

1156. L-fucose isomerase (No1)
   D Arabinose C5H10O5 + 6.7088e-07 prot_P69922 → D-Ribulose  (cytosol)
   Genes: fucI [b2802]

1157. Ribose-5-phosphate isomerase (reversible) (arm)
   D-Ribulose 5-phosphate → pmet_RPI_REV  (cytosol)
   Genes: rpiA [b2914] or rpiB [b4090]

1158. Ribose-5-phosphate isomerase (reversible) (No1)
   7.027e-09 prot_P0A7Z0 + pmet_RPI_REV → Alpha-D-Ribose 5-phosphate  (cytosol)
   Genes: rpiA [b2914]

1159. YUMP synthetase (No1)
   Alpha-D-Ribose 5-phosphate + Uracil + 0.033347 prot_P33025 → H2O + Pseudouridine 5 phosphate C9H11N2O9P  (cytosol)
   Genes: psuG [b2165]

1160. YUMP synthetase (reversible) (No1)
   H2O + Pseudouridine 5 phosphate C9H11N2O9P + 0.033347 prot_P33025 → Alpha-D-Ribose 5-phosphate + Uracil  (cytosol)
   Genes: psuG [b2165]

1161. Ribose-5-phosphate isomerase (arm)
   Alpha-D-Ribose 5-phosphate → pmet_RPI  (cytosol)
   Genes: rpiA [b2914] or rpiB [b4090]

1162. Ribose-5-phosphate isomerase (No1)
   pmet_RPI + 1.3228e-07 prot_P0A7Z0 → D-Ribulose 5-phosphate  (cytosol)
   Genes: rpiA [b2914]

1163. Ribose-5-phosphate isomerase (No2)
   1.3228e-07 prot_P37351 + pmet_RPI → D-Ribulose 5-phosphate  (cytosol)
   Genes: rpiB [b4090]

1164. Ribose 5-phosphate phosphatase (arm)
   Alpha-D-Ribose 5-phosphate + H2O → pmet_R5PP  (cytosol)
   Genes: hxpA [b2293] or yqaB [b2690] or ybiV [b0822] or umpH [b0675] or yidA [b3697]

1165. Ribose 5-phosphate phosphatase (No1)
   1.445e-05 prot_P77625 + pmet_R5PP → D-Ribose + Phosphate  (cytosol)
   Genes: hxpA [b2293]

1166. Ribokinase (No1)
   D-Ribose + ATP + 5.81e-06 prot_P0A9J6 → H+ + Alpha-D-Ribose 5-phosphate + ADP  (cytosol)
   Genes: rbsK [b3752]

1167. Phosphopentomutase (reversible) (No1)
   Alpha-D-Ribose 5-phosphate + 2.5515e-06 prot_P0A6K6 → Alpha-D-Ribose 1-phosphate  (cytosol)
   Genes: deoB [b4383]

1168. Purine-nucleoside phosphorylase (Inosine) (reversible) (arm)
   Alpha-D-Ribose 1-phosphate + Hypoxanthine → pmet_PUNP5_REV  (cytosol)
   Genes: xapA [b2407] or deoD [b4384]

1169. Purine-nucleoside phosphorylase (Inosine) (reversible) (No1)
   2.1872e-06 prot_P45563 + pmet_PUNP5_REV → Phosphate + Inosine  (cytosol)
   Genes: xapA [b2407]

1170. Purine-nucleoside phosphorylase (Inosine) (arm)
   Phosphate + Inosine → pmet_PUNP5  (cytosol)
   Genes: xapA [b2407] or deoD [b4384]

1171. Purine-nucleoside phosphorylase (Inosine) (No1)
   pmet_PUNP5 + 4.4803e-08 prot_P45563 → Alpha-D-Ribose 1-phosphate + Hypoxanthine  (cytosol)
   Genes: xapA [b2407]

1172. Hypoxanthine dehydrogenase (No1)
   NAD+ + H2O + Hypoxanthine + 0.00037037 prot_Q46799 + 0.00037037 prot_Q46800 + 0.00037037 prot_Q46801 → H+ + Xanthine + NADH  (cytosol)
   Genes: xdhB [b2867] and xdhA [b2866] and xdhC [b2868]

1173. Xanthine dehydrogenase (No1)
   Xanthine + NAD+ + H2O + 2.3148e-06 prot_Q46799 + 2.3148e-06 prot_Q46800 + 2.3148e-06 prot_Q46801 → H+ + Urate C5H4N4O3 + NADH  (cytosol)
   Genes: xdhB [b2867] and xdhA [b2866] and xdhC [b2868]

1174. Purine-nucleoside phosphorylase (Xanthosine) (reversible) (No1)
   Xanthine + Alpha-D-Ribose 1-phosphate + 2.3148e-06 prot_P45563 → Xanthosine + Phosphate  (cytosol)
   Genes: xapA [b2407]

1175. Xanthosine hydrolase (No1)
   Xanthosine + H2O + 4.4092e-05 prot_P22564 → D-Ribose + Xanthine  (cytosol)
   Genes: rihC [b0030]

1176. Purine-nucleoside phosphorylase (Guanosine) (reversible) (arm)
   Alpha-D-Ribose 1-phosphate + Guanine → pmet_PUNP3_REV  (cytosol)
   Genes: xapA [b2407] or deoD [b4384]

1177. Purine-nucleoside phosphorylase (Guanosine) (reversible) (No1)
   1.7581e-06 prot_P45563 + pmet_PUNP3_REV → Phosphate + Guanosine  (cytosol)
   Genes: xapA [b2407]

1178. Guanosine kinase (No1)
   ATP + Guanosine + 5.2994e-05 prot_P0AEW6 → H+ + ADP + GMP C10H12N5O8P  (cytosol)
   Genes: gsk [b0477]

1179. Purine-nucleoside phosphorylase (Guanosine) (reversible) (No2)
   1.7581e-06 prot_P0ABP8 + pmet_PUNP3_REV → Phosphate + Guanosine  (cytosol)
   Genes: deoD [b4384]

1180. Purine-nucleoside phosphorylase (Inosine) (No2)
   4.4803e-08 prot_P0ABP8 + pmet_PUNP5 → Alpha-D-Ribose 1-phosphate + Hypoxanthine  (cytosol)
   Genes: deoD [b4384]

1181. Insosine kinase (No1)
   ATP + Inosine + 5.2994e-05 prot_P0AEW6 → H+ + ADP + IMP C10H11N4O8P  (cytosol)
   Genes: gsk [b0477]

1182. 5'-nucleotidase (IMP) (arm)
   IMP C10H11N4O8P + H2O → pmet_NTD11  (cytosol)
   Genes: umpG [b2744] or yrfG [b3399]

1183. 5'-nucleotidase (IMP) (No1)
   3.6695e-07 prot_P0A840 + pmet_NTD11 → Phosphate + Inosine  (cytosol)
   Genes: umpG [b2744]

1184. Inosine hydrolase (No1)
   Inosine + H2O + 6.445e-05 prot_P22564 → D-Ribose + Hypoxanthine  (cytosol)
   Genes: rihC [b0030]

1185. 5'-nucleotidase (IMP) (No2)
   3.6695e-07 prot_P64636 + pmet_NTD11 → Phosphate + Inosine  (cytosol)
   Genes: yrfG [b3399]

1186. Purine-nucleoside phosphorylase (Inosine) (reversible) (No2)
   2.1872e-06 prot_P0ABP8 + pmet_PUNP5_REV → Phosphate + Inosine  (cytosol)
   Genes: deoD [b4384]

1187. Ribose 5-phosphate phosphatase (No2)
   4.0078e-08 prot_P77475 + pmet_R5PP → D-Ribose + Phosphate  (cytosol)
   Genes: yqaB [b2690]

1188. Ribose 5-phosphate phosphatase (No3)
   1.445e-05 prot_P75792 + pmet_R5PP → D-Ribose + Phosphate  (cytosol)
   Genes: ybiV [b0822]

1189. Ribose 5-phosphate phosphatase (No4)
   3.6695e-07 prot_P0AF24 + pmet_R5PP → D-Ribose + Phosphate  (cytosol)
   Genes: umpH [b0675]

1190. Ribose 5-phosphate phosphatase (No5)
   1.445e-05 prot_P0A8Y5 + pmet_R5PP → D-Ribose + Phosphate  (cytosol)
   Genes: yidA [b3697]

1191. Pyrimidine oxygenase (No1)
   H+ + O2 + Uracil + NADH + 1.7921e-05 prot_P75893 + 1.7921e-05 prot_P75898 → Ureidoacrylate peracid + NAD+  (cytosol)
   Genes: rutF [b1007] and rutA [b1012]

1192. Peroxyureidoacrylate hydrolase (No1)
   Ureidoacrylate peracid + H2O + 2.3148e-08 prot_P75897 → H+ + Carbamate + Peroxyaminoacrylate  (cytosol)
   Genes: rutB [b1011]

1193. Peroxyaminoacrylate reductase (No1)
   Peroxyaminoacrylate + NADH + 3.8052e-07 prot_P0AFQ5 → NAD+ + H2O + 3-Aminoacrylate  (cytosol)
   Genes: rutC [b1010]

1194. 3-aminoacrylate hydrolase (No1)
   H+ + H2O + 3-Aminoacrylate + 2.3148e-08 prot_P75895 → Ammonium + Malonate semialdehyde  (cytosol)
   Genes: rutD [b1009]

1195. Malonic semialdehyde reductase (arm)
   H+ + Malonate semialdehyde + NADPH → pmet_MSAR  (cytosol)
   Genes: rutE [b1008] or ydfG [b1539]

1196. Malonic semialdehyde reductase (No1)
   pmet_MSAR + 2.4155e-06 prot_P75894 → NADP + 3-Hydroxypropanoate  (cytosol)
   Genes: rutE [b1008]

1197. Malonic semialdehyde reductase (No2)
   2.4155e-06 prot_P39831 + pmet_MSAR → NADP + 3-Hydroxypropanoate  (cytosol)
   Genes: ydfG [b1539]

1198. Dihydrouracil dehydrogenase (NAD) (reversible) (No1)
   H+ + Uracil + NADH + 0.00043403 prot_P25889 + 0.00043403 prot_P76440 → NAD+ + 5,6-dihydrouracil  (cytosol)
   Genes: preA [b2147] and preT [b2146]

1199. Dihydrouracil dehydrogenase (NAD) (No1)
   NAD+ + 5,6-dihydrouracil + 0.00042735 prot_P25889 + 0.00042735 prot_P76440 → H+ + Uracil + NADH  (cytosol)
   Genes: preA [b2147] and preT [b2146]

1200. Ribose-5-phosphate isomerase (reversible) (No2)
   7.027e-09 prot_P37351 + pmet_RPI_REV → Alpha-D-Ribose 5-phosphate  (cytosol)
   Genes: rpiB [b4090]

1201. Arabinose-5-phosphate isomerase (reversible) (No2)
   1.2742e-06 prot_P17115 + pmet_A5PISO_REV → D-Ribulose 5-phosphate  (cytosol)
   Genes: gutQ [b2708]

1202. Arabinose-5-phosphate isomerase (No2)
   pmet_A5PISO + 1.0893e-06 prot_P17115 → D-Arabinose 5-phosphate  (cytosol)
   Genes: gutQ [b2708]

1203. Phosphogluconate phosphatase (arm)
   6-Phospho-D-gluconate + H2O → pmet_GNP  (cytosol)
   Genes: yieH [b3715] or yqaB [b2690]

1204. Phosphogluconate phosphatase (No1)
   pmet_GNP + 4.0078e-08 prot_P31467 → Phosphate + D-Gluconate  (cytosol)
   Genes: yieH [b3715]

1205. Gluconokinase (arm)
   ATP + D-Gluconate → pmet_GNK  (cytosol)
   Genes: gntK [b3437] or idnK [b4268]

1206. Gluconokinase (No1)
   pmet_GNK + 2.924e-05 prot_P46859 → H+ + ADP + 6-Phospho-D-gluconate  (cytosol)
   Genes: gntK [b3437]

1207. Gluconokinase (No2)
   pmet_GNK + 2.924e-05 prot_P39208 → H+ + ADP + 6-Phospho-D-gluconate  (cytosol)
   Genes: idnK [b4268]

1208. 5-keto-D-gluconate 5-reductase (arm)
   NAD+ + D-Gluconate → pmet_5DKGR  (cytosol)
   Genes: kduD [b2842] or idnO [b4266]

1209. 5-keto-D-gluconate 5-reductase (No1)
   pmet_5DKGR + 0.011574 prot_P37769 → H+ + 5-Dehydro-D-gluconate + NADH  (cytosol)
   Genes: kduD [b2842]

1210. L-idonate 5-dehydrogenase (No1)
   H+ + 5-Dehydro-D-gluconate + NADH + 2.1738e-06 prot_P39346 → NAD+ + L-Idonate  (cytosol)
   Genes: idnD [b4267]

1211. L-idonate 5-dehydrogenase (reversible) (No1)
   NAD+ + L-Idonate + 2.1738e-06 prot_P39346 → H+ + 5-Dehydro-D-gluconate + NADH  (cytosol)
   Genes: idnD [b4267]

1212. L-indonate 5-dehydrogenase (NADP) (No1)
   H+ + 5-Dehydro-D-gluconate + NADPH + 2.1738e-06 prot_P39346 → L-Idonate + NADP  (cytosol)
   Genes: idnD [b4267]

1213. 5-dehydro-D-gluconate reductase (No1)
   H+ + 5-Dehydro-D-gluconate + NADPH + 7.5758e-07 prot_P0A9P9 → D-Gluconate + NADP  (cytosol)
   Genes: idnO [b4266]

1214. 5-keto-D-gluconate 5-reductase (reversible) (arm)
   H+ + 5-Dehydro-D-gluconate + NADH → pmet_5DKGR_REV  (cytosol)
   Genes: kduD [b2842] or idnO [b4266]

1215. 5-keto-D-gluconate 5-reductase (reversible) (No1)
   0.011574 prot_P37769 + pmet_5DKGR_REV → NAD+ + D-Gluconate  (cytosol)
   Genes: kduD [b2842]

1216. 5-keto-D-gluconate 5-reductase (reversible) (No2)
   7.5758e-07 prot_P0A9P9 + pmet_5DKGR_REV → NAD+ + D-Gluconate  (cytosol)
   Genes: idnO [b4266]

1217. 5-keto-D-gluconate 5-reductase (No2)
   7.5758e-07 prot_P0A9P9 + pmet_5DKGR → H+ + 5-Dehydro-D-gluconate + NADH  (cytosol)
   Genes: idnO [b4266]

1218. Phosphogluconate phosphatase (No2)
   4.0078e-08 prot_P77475 + pmet_GNP → Phosphate + D-Gluconate  (cytosol)
   Genes: yqaB [b2690]

1219. Glucose 6-phosphate dehydrogenase (reversible) (No1)
   H+ + 6-phospho-D-glucono-1,5-lactone + NADPH + 9.6451e-07 prot_P0AC53 → NADP + D-Glucose 6-phosphate  (cytosol)
   Genes: zwf [b1852]

1220. Glucose-6-phosphate phosphatase (arm)
   H2O + D-Glucose 6-phosphate → pmet_G6PP  (cytosol)
   Genes: yigL [b3826] or ybiV [b0822] or hxpA [b2293]

1221. Glucose-6-phosphate phosphatase (No1)
   0.00011156 prot_P27848 + pmet_G6PP → Phosphate + D-Glucose  (cytosol)
   Genes: yigL [b3826]

1222. Glucose-6-phosphate phosphatase (No2)
   0.00011156 prot_P75792 + pmet_G6PP → Phosphate + D-Glucose  (cytosol)
   Genes: ybiV [b0822]

1223. Glucose-6-phosphate phosphatase (No3)
   0.00011156 prot_P77625 + pmet_G6PP → Phosphate + D-Glucose  (cytosol)
   Genes: hxpA [b2293]

1224. Phosphoglucomutase (reversible) (arm)
   D-Glucose 6-phosphate → pmet_PGMT_REV  (cytosol)
   Genes: pgm [b0688] or yqaB [b2690] or ycjU [b1317]

1225. Phosphoglucomutase (reversible) (No1)
   1.462e-06 prot_P36938 + pmet_PGMT_REV → D-Glucose 1-phosphate  (cytosol)
   Genes: pgm [b0688]

1226. Glucose-1-phosphate adenylyltransferase (No1)
   H+ + ATP + D-Glucose 1-phosphate + 7.5075e-07 prot_P0A6V1 → ADPglucose C16H23N5O15P2 + Diphosphate  (cytosol)
   Genes: glgC [b3430]

1227. Glycogen synthase (ADPGlc) (No1)
   ADPglucose C16H23N5O15P2 + 3.5602e-07 prot_P0A6U8 → H+ + ADP + Glycogen C6H10O5  (cytosol)
   Genes: glgA [b3429]

1228. Glycogen phosphorylase (arm)
   Phosphate + Glycogen C6H10O5 → pmet_GLCP  (cytosol)
   Genes: glgP [b3428] or malP [b3417]

1229. Glycogen phosphorylase (No1)
   pmet_GLCP + 5.5006e-06 prot_P0AC86 → D-Glucose 1-phosphate  (cytosol)
   Genes: glgP [b3428]

1230. Glucose-1-phosphatase (arm)
   D-Glucose 1-phosphate + H2O → pmet_G1PP  (cytosol)
   Genes: yihX [b3885] or hxpA [b2293] or yidA [b3697]

1231. Glucose-1-phosphatase (No1)
   pmet_G1PP + 2.3742e-06 prot_P0A8Y3 → Phosphate + D-Glucose  (cytosol)
   Genes: yihX [b3885]

1232. Glucose-1-phosphatase (No2)
   pmet_G1PP + 1.445e-05 prot_P77625 → Phosphate + D-Glucose  (cytosol)
   Genes: hxpA [b2293]

1233. Glucose-1-phosphatase (No3)
   1.445e-05 prot_P0A8Y5 + pmet_G1PP → Phosphate + D-Glucose  (cytosol)
   Genes: yidA [b3697]

1234. Phosphoglucomutase (arm)
   D-Glucose 1-phosphate → pmet_PGMT  (cytosol)
   Genes: pgm [b0688] or yqaB [b2690] or ycjU [b1317]

1235. Phosphoglucomutase (No1)
   pmet_PGMT + 1.462e-06 prot_P36938 → D-Glucose 6-phosphate  (cytosol)
   Genes: pgm [b0688]

1236. Fructoselysine phosphate deglycase (reversible) (No1)
   L-Lysine + D-Glucose 6-phosphate + 2.3148e-08 prot_P0AC00 → Fructoselysine Phosphate + H2O  (cytosol)
   Genes: frlB [b3371]

1237. Fructoselysine phosphate deglycase (No1)
   Fructoselysine Phosphate + H2O + 2.3148e-08 prot_P0AC00 → L-Lysine + D-Glucose 6-phosphate  (cytosol)
   Genes: frlB [b3371]

1238. Lysine 2,3-aminomutase (No1)
   L-Lysine + 0.0033467 prot_P39280 → (3S)-3,6-Diaminohexanoate  (cytosol)
   Genes: epmB [b4146]

1239. Lysine 2,3-aminomutase (reversible) (No1)
   (3S)-3,6-Diaminohexanoate + 0.0033467 prot_P39280 → L-Lysine  (cytosol)
   Genes: epmB [b4146]

1240. Lysine decarboxylase (arm)
   H+ + L-Lysine → pmet_LYSDC  (cytosol)
   Genes: ldcC [b0186] or cadA [b4131]

1241. Lysine decarboxylase (No1)
   pmet_LYSDC + 9.2593e-06 prot_P52095 → 1,5-Diaminopentane + CO2 CO2  (cytosol)
   Genes: ldcC [b0186]

1242. Aminopropylcadaverine synthase (No1)
   1,5-Diaminopentane + S-Adenosylmethioninamine + 0.0019841 prot_P09158 → H+ + 5-Methylthioadenosine + N-3-aminopropyl-1,5-diaminopentane  (cytosol)
   Genes: speE [b0121]

1243. Lysine decarboxylase (No2)
   pmet_LYSDC + 9.2593e-06 prot_P0A9H3 → 1,5-Diaminopentane + CO2 CO2  (cytosol)
   Genes: cadA [b4131]

1244. Phosphoglucomutase (No2)
   pmet_PGMT + 2.3742e-06 prot_P77475 → D-Glucose 6-phosphate  (cytosol)
   Genes: yqaB [b2690]

1245. Phosphoglucomutase (No3)
   pmet_PGMT + 1.5694e-06 prot_P77366 → D-Glucose 6-phosphate  (cytosol)
   Genes: ycjU [b1317]

1246. UTP-glucose-1-phosphate uridylyltransferase (irreversible) (No1)
   H+ + UTP + D-Glucose 1-phosphate + 2.9728e-06 prot_P0AEP3 → Diphosphate + UDPglucose  (cytosol)
   Genes: galU [b1236]

1247. UDPglucose--hexose-1-phosphate uridylyltransferase (No1)
   Alpha-D-Galactose 1-phosphate + UDPglucose + 3.5613e-07 prot_P09148 → UDPgalactose + D-Glucose 1-phosphate  (cytosol)
   Genes: galT [b0758]

1248. UDPglucose--hexose-1-phosphate uridylyltransferase (reversible) (No1)
   UDPgalactose + D-Glucose 1-phosphate + 3.5613e-07 prot_P09148 → Alpha-D-Galactose 1-phosphate + UDPglucose  (cytosol)
   Genes: galT [b0758]

1249. Galactokinase (reversible) (No1)
   H+ + ADP + Alpha-D-Galactose 1-phosphate + 0.00055556 prot_P0A6T3 → ATP + D-Galactose  (cytosol)
   Genes: galK [b0757]

1250. Galactokinase (No1)
   ATP + D-Galactose + 1.9026e-06 prot_P0A6T3 → H+ + ADP + Alpha-D-Galactose 1-phosphate  (cytosol)
   Genes: galK [b0757]

1251. UDPglucose 4-epimerase (No1)
   UDPglucose + 2.2325e-07 prot_P09147 → UDPgalactose  (cytosol)
   Genes: galE [b0759]

1252. UDPgalactopyranose mutase (No1)
   UDPgalactose + 1.0288e-05 prot_P37747 → UDP-D-galacto-1,4-furanose  (cytosol)
   Genes: glf [b2036]

1253. Galactofuranosyltransferase (LPS O16 antigen biosynthesis) (No1)
   UDP-D-galacto-1,4-furanose + Glucosyl-O-acetyl-rhamanosyl-N-acetylglucosamyl-undecaprenyl diphosphate + 3.9683e-06 prot_P37749 → H+ + UDP C9H11N2O12P2 + Galactofuranosyl-glucosyl-O-acetyl-rhamanosyl-N-acetylglucosamyl-undecaprenyl diphosphate  (cytosol)
   Genes: wbbI [b2034]

1254. UDPglucose 4-epimerase (reversible) (No1)
   UDPgalactose + 2.2325e-07 prot_P09147 → UDPglucose  (cytosol)
   Genes: galE [b0759]

1255. UDPglucose 6-dehydrogenase (No1)
   2 NAD+ + UDPglucose + H2O + 9.8853e-06 prot_P76373 → 3 H+ + 2 NADH + UDP-D-glucuronate  (cytosol)
   Genes: ugd [b2028]

1256. UDP-glucuronate C-4'' decarboxylase (No1)
   NAD+ + UDP-D-glucuronate + 0.00086806 prot_P77398 → UDP-4-keto-pyranose + NADH + CO2 CO2  (cytosol)
   Genes: arnA [b2255]

1257. Glucosyltransferase I (LPS core synthesis) (No1)
   Inner core oligosaccharide lipid A (E coli) + UDPglucose + 3.8052e-05 prot_P25740 → H+ + Glucosyl-inner core oligosaccharide lipid A + UDP C9H11N2O12P2  (cytosol)
   Genes: waaG [b3631]

1258. Galactosyltransferase I (LPS core synthesis) (No1)
   Glucosyl-inner core oligosaccharide lipid A + UDPglucose + 3.8052e-05 prot_P27127 → H+ + Galactosyl-glucosyl-inner core oligosaccharide lipid A + UDP C9H11N2O12P2  (cytosol)
   Genes: waaB [b3628]

1259. Glucosyltransferase II (LPS core synthesis) (No1)
   UDPglucose + Galactosyl-glucosyl-inner core oligosaccharide lipid A + 3.8052e-05 prot_P27128 → H+ + Glucosyl-galactosyl-glucosyl-inner core oligosaccharide lipid A + UDP C9H11N2O12P2  (cytosol)
   Genes: waaO [b3627]

1260. Glucosyltransferase III (LPS core synthesis) (No1)
   Glucosyl-galactosyl-glucosyl-inner core oligosaccharide lipid A + UDPglucose + 3.8052e-05 prot_P27129 → H+ + Glucosyl-glucosyl-galactosyl-glucosyl-inner core oligosaccharide lipid A + UDP C9H11N2O12P2  (cytosol)
   Genes: waaJ [b3626]

1261. Heptosyltransferase IV (LPS core synthesis) (No1)
   ADP-L-glycero-D-manno-heptose + Glucosyl-glucosyl-galactosyl-glucosyl-inner core oligosaccharide lipid A + 3.9683e-06 prot_P27242 → H+ + ADP + Core oligosaccharide lipid A  (cytosol)
   Genes: waaU [b3623]

1262. Undecaprenyl-phosphate glucose phosphotransferase (No1)
   UDPglucose + Undecaprenyl phosphate + 5.2116e-05 prot_P71241 → UMP C9H11N2O9P + Undecaprenol-diphosphate-glucose  (cytosol)
   Genes: wcaJ [b2047]

1263. Maltodextrin phosphorylase (maltohexaose) (reversible) (No1)
   D-Glucose 1-phosphate + Maltopentaose + 8.2183e-06 prot_P00490 → Phosphate + Maltohexaose  (cytosol)
   Genes: malP [b3417]

1264. Maltodextrin phosphorylase (maltohexaose) (No1)
   Phosphate + Maltohexaose + 5.5006e-06 prot_P00490 → D-Glucose 1-phosphate + Maltopentaose  (cytosol)
   Genes: malP [b3417]

1265. Maltodextrin phosphorylase (maltoheptaose) (reversible) (No1)
   D-Glucose 1-phosphate + Maltohexaose + 7.1408e-06 prot_P00490 → Phosphate + Maltoheptaose  (cytosol)
   Genes: malP [b3417]

1266. Maltodextrin phosphorylase (maltoheptaose) (No1)
   Phosphate + Maltoheptaose + 8.9031e-07 prot_P00490 → D-Glucose 1-phosphate + Maltohexaose  (cytosol)
   Genes: malP [b3417]

1267. Maltodextrin phosphorylase (maltopentaose) (reversible) (No1)
   D-Glucose 1-phosphate + Maltotetraose + 4.6296e-05 prot_P00490 → Phosphate + Maltopentaose  (cytosol)
   Genes: malP [b3417]

1268. Maltodextrin glucosidase (maltopentaose) (No1)
   Maltopentaose + H2O + 4.5463e-07 prot_P21517 → D-Glucose + Maltotetraose  (cytosol)
   Genes: malZ [b0403]

1269. Maltodextrin glucosidase (maltotetraose) (No1)
   Maltotetraose + H2O + 5.2709e-07 prot_P21517 → D-Glucose + Maltotriose C18H32O16  (cytosol)
   Genes: malZ [b0403]

1270. Amylomaltase (maltotriose) (No1)
   Maltose C12H22O11 + Maltotriose C18H32O16 + 1.5015e-06 prot_P15977 → D-Glucose + Maltotetraose  (cytosol)
   Genes: malQ [b3416]

1271. Amylomaltase (maltotetraose) (No1)
   Maltose C12H22O11 + Maltotetraose + 6.5359e-07 prot_P15977 → D-Glucose + Maltopentaose  (cytosol)
   Genes: malQ [b3416]

1272. Amylomaltase (maltopentaose) (No1)
   Maltose C12H22O11 + Maltopentaose + 8.4431e-07 prot_P15977 → D-Glucose + Maltohexaose  (cytosol)
   Genes: malQ [b3416]

1273. Maltodextrin glucosidase (maltohexaose) (No1)
   Maltohexaose + H2O + 7.4671e-07 prot_P21517 → D-Glucose + Maltopentaose  (cytosol)
   Genes: malZ [b0403]

1274. Maltodextrin phosphorylase (maltopentaose) (No1)
   Phosphate + Maltopentaose + 5.5006e-06 prot_P00490 → D-Glucose 1-phosphate + Maltotetraose  (cytosol)
   Genes: malP [b3417]

1275. Amylomaltase (maltohexaose) (No1)
   Maltose C12H22O11 + Maltohexaose + 9.1374e-07 prot_P15977 → D-Glucose + Maltoheptaose  (cytosol)
   Genes: malQ [b3416]

1276. Maltodextrin glucosidase (maltoheptaose) (No1)
   H2O + Maltoheptaose + 0.013889 prot_P21517 → D-Glucose + Maltohexaose  (cytosol)
   Genes: malZ [b0403]

1277. Maltodextrin glucosidase (maltotriose) (No1)
   H2O + Maltotriose C18H32O16 + 0.0003268 prot_P21517 → Maltose C12H22O11 + D-Glucose  (cytosol)
   Genes: malZ [b0403]

1278. Glycogen phosphorylase (No2)
   pmet_GLCP + 5.5006e-06 prot_P00490 → D-Glucose 1-phosphate  (cytosol)
   Genes: malP [b3417]

1279. 1,4-alpha-glucan branching enzyme (glycogen -> bglycogen) (No1)
   Glycogen C6H10O5 + 3.8139e-07 prot_P07762 → Branching glycogen  (cytosol)
   Genes: glgB [b3432]

1280. Glycogen phosphorylase (arm)
   Phosphate + Branching glycogen → pmet_GLCP2  (cytosol)
   Genes: malP [b3417] or glgP [b3428]

1281. Glycogen phosphorylase (No1)
   5.5006e-06 prot_P00490 + pmet_GLCP2 → D-Glucose 1-phosphate  (cytosol)
   Genes: malP [b3417]

1282. Glycogen phosphorylase (No2)
   5.5006e-06 prot_P0AC86 + pmet_GLCP2 → D-Glucose 1-phosphate  (cytosol)
   Genes: glgP [b3428]

1283. Glycogen debranching enzyme (bglycogen -> glycogen) (No1)
   Branching glycogen + 6.6613e-06 prot_P15067 → Glycogen C6H10O5  (cytosol)
   Genes: glgX [b3431]

1284. Phosphoglucomutase (reversible) (No2)
   3.3875e-06 prot_P77475 + pmet_PGMT_REV → D-Glucose 1-phosphate  (cytosol)
   Genes: yqaB [b2690]

1285. Phosphoglucomutase (reversible) (No3)
   1.5694e-06 prot_P77366 + pmet_PGMT_REV → D-Glucose 1-phosphate  (cytosol)
   Genes: ycjU [b1317]

1286. Trehalose-phosphatase (No1)
   H2O + Alpha,alpha'-Trehalose 6-phosphate + 1.9026e-05 prot_P31678 → Phosphate + Trehalose  (cytosol)
   Genes: otsB [b1897]

1287. Alpha,alpha-trehalase (No1)
   Trehalose + H2O + 1.3959e-06 prot_P62601 → 2 D-Glucose  (cytosol)
   Genes: treF [b3519]

1288. Fatty-acid-CoA thioesterase (dodecanoate) (No1)
   Dodecanoyl-CoA (n-C12:0CoA) + H2O + 2.7778e-06 prot_P0AGG2 → H+ + Dodecanoate (n-C12:0) + CoA  (cytosol)
   Genes: tesB [b0452]

1289. 2-acyl-glycerophospho-ethanolamine acyltransferase (n-C12:0) (No1)
   2-Acyl-sn-glycero-3-phosphoethanolamine (n-C12:0) + ATP + Dodecanoate (n-C12:0) + 0.00015665 prot_P31119 → Phosphatidylethanolamine (didodecanoyl, n-C12:0) + Diphosphate + AMP C10H12N5O7P  (cytosol)
   Genes: aas [b2836]

1290. 2-acyl-glycerophospho-glycerol acyltransferase (n-C12:0) (No1)
   2-Acyl-sn-glycero-3-phosphoglycerol (n-C12:0) + ATP + Dodecanoate (n-C12:0) + 0.00015665 prot_P31119 → Phosphatidylglycerol (didodecanoyl, n-C12:0) + Diphosphate + AMP C10H12N5O7P  (cytosol)
   Genes: aas [b2836]

1291. Acyl-CoA dehydrogenase (dodecanoyl-CoA) (No1)
   Dodecanoyl-CoA (n-C12:0CoA) + FAD + 7.7809e-06 prot_Q47146 → FADH2 + Trans-Dodec-2-enoyl-CoA  (cytosol)
   Genes: fadE [b0221]

1292. Acyl-CoA dehydrogenase (dodecanoyl-CoA) (reversible) (No1)
   FADH2 + Trans-Dodec-2-enoyl-CoA + 7.7809e-06 prot_Q47146 → Dodecanoyl-CoA (n-C12:0CoA) + FAD  (cytosol)
   Genes: fadE [b0221]

1293. Acetyl-CoA C-acyltransferase (dodecanoyl-CoA) (r) (reversible) (No2)
   3.2489e-05 prot_P21151 + pmet_ACACT6r_REV → Acetyl-CoA + Dodecanoyl-CoA (n-C12:0CoA)  (cytosol)
   Genes: fadA [b3845]

1294. 3-hydroxyacyl-CoA dehydrogenase (3-oxotetradecanoyl-CoA) (reversible) (No2)
   3.51339e-08 prot_P77399 + pmet_HACD6_REV → H+ + 3-Oxotetradecanoyl-CoA + NADH  (cytosol)
   Genes: fadJ [b2341]

1295. 3-hydroxyacyl-CoA dehydratase (3-hydroxytetradecanoyl-CoA) (reversible) (No2)
   4.4092e-06 prot_P21177 + pmet_ECOAH6_REV → (S)-3-Hydroxytetradecanoyl-CoA  (cytosol)
   Genes: fadB [b3846]

1296. Acyl-CoA dehydrogenase (tetradecanoyl-CoA) (reversible) (No1)
   FADH2 + Trans-Tetradec-2-enoyl-CoA + 7.7809e-06 prot_Q47146 → Tetradecanoyl-CoA (n-C14:0CoA) + FAD  (cytosol)
   Genes: fadE [b0221]

1297. Fatty-acid-CoA thioesterase (tetradecanoate) (No1)
   Tetradecanoyl-CoA (n-C14:0CoA) + H2O + 2.7778e-06 prot_P0AGG2 → H+ + Tetradecanoate (n-C14:0) + CoA  (cytosol)
   Genes: tesB [b0452]

1298. 2-acyl-glycerophospho-glycerol acyltransferase (n-C14:0) (No1)
   ATP + Tetradecanoate (n-C14:0) + 2-Acyl-sn-glycero-3-phosphoglycerol (n-C14:0) + 0.00015665 prot_P31119 → Diphosphate + Phosphatidylglycerol (ditetradecanoyl, n-C14:0) + AMP C10H12N5O7P  (cytosol)
   Genes: aas [b2836]

1299. 2-acyl-glycerophospho-ethanolamine acyltransferase (n-C14:0) (No1)
   2-Acyl-sn-glycero-3-phosphoethanolamine (n-C14:0) + ATP + Tetradecanoate (n-C14:0) + 0.00015665 prot_P31119 → Diphosphate + Phosphatidylethanolamine (ditetradecanoyl, n-C14:0) + AMP C10H12N5O7P  (cytosol)
   Genes: aas [b2836]

1300. Acyl-CoA dehydrogenase (tetradecanoyl-CoA) (No1)
   Tetradecanoyl-CoA (n-C14:0CoA) + FAD + 7.7809e-06 prot_Q47146 → FADH2 + Trans-Tetradec-2-enoyl-CoA  (cytosol)
   Genes: fadE [b0221]

1301. 3-cis-2-trans-enoyl-CoA isomerase (reversible) (No1)
   Trans-Tetradec-2-enoyl-CoA + 4.4092e-06 prot_P21177 → Tetradecenoyl-CoA (n-C14:1CoA)  (cytosol)
   Genes: fadB [b3846]

1302. Fatty-acid-CoA thioesterase (tetradecenoate) (No1)
   Tetradecenoyl-CoA (n-C14:1CoA) + H2O + 2.7778e-06 prot_P0AGG2 → H+ + Tetradecenoate (n-C14:1) + CoA  (cytosol)
   Genes: tesB [b0452]

1303. 2-acyl-glycerophospho-glycerol acyltransferase (n-C14:1) (No1)
   ATP + 2-Acyl-sn-glycero-3-phosphoglycerol (n-C14:1) + Tetradecenoate (n-C14:1) + 0.00015665 prot_P31119 → Diphosphate + Phosphatidylglycerol (ditetradec-7-enoyl, n-C14:1) + AMP C10H12N5O7P  (cytosol)
   Genes: aas [b2836]

1304. 2-acyl-glycerophospho-ethanolamine acyltransferase (n-C14:1) (No1)
   ATP + Tetradecenoate (n-C14:1) + 2-Acyl-sn-glycero-3-phosphoethanolamine (n-C14:1) + 0.00015665 prot_P31119 → Phosphatidylethanolamine (ditetradec-7-enoyl, n-C14:1) + Diphosphate + AMP C10H12N5O7P  (cytosol)
   Genes: aas [b2836]

1305. 3-cis-2-trans-enoyl-CoA isomerase (No1)
   Tetradecenoyl-CoA (n-C14:1CoA) + 4.4092e-06 prot_P21177 → Trans-Tetradec-2-enoyl-CoA  (cytosol)
   Genes: fadB [b3846]

1306. 3-hydroxyacyl-CoA dehydratase (3-hydroxytetradecanoyl-CoA) (No2)
   4.4092e-06 prot_P21177 + pmet_ECOAH6 → H2O + Trans-Tetradec-2-enoyl-CoA  (cytosol)
   Genes: fadB [b3846]

1307. 3-hydroxyacyl-CoA dehydrogenase (3-oxotetradecanoyl-CoA) (No2)
   3.51339e-08 prot_P77399 + pmet_HACD6 → NAD+ + (S)-3-Hydroxytetradecanoyl-CoA  (cytosol)
   Genes: fadJ [b2341]

1308. Acetyl-CoA C-acyltransferase (dodecanoyl-CoA) (r) (No2)
   0.00019841 prot_P21151 + pmet_ACACT6r → 3-Oxotetradecanoyl-CoA + CoA  (cytosol)
   Genes: fadA [b3845]

1309. Fatty-acid-CoA thioesterase (decanoate) (No1)
   H2O + Decanoyl-CoA (n-C10:0CoA) + 2.7778e-06 prot_P0AGG2 → Decanoate (n-C10:0) + H+ + CoA  (cytosol)
   Genes: tesB [b0452]

1310. Acyl-CoA dehydrogenase (decanoyl-CoA) (No1)
   Decanoyl-CoA (n-C10:0CoA) + FAD + 7.7809e-06 prot_Q47146 → FADH2 + Trans-Dec-2-enoyl-CoA  (cytosol)
   Genes: fadE [b0221]

1311. Acyl-CoA dehydrogenase (decanoyl-CoA) (reversible) (No1)
   FADH2 + Trans-Dec-2-enoyl-CoA + 7.7809e-06 prot_Q47146 → Decanoyl-CoA (n-C10:0CoA) + FAD  (cytosol)
   Genes: fadE [b0221]

1312. Acetyl-CoA C-acyltransferase (decanoyl-CoA) (r) (reversible) (No2)
   3.2489e-05 prot_P76503 + pmet_ACACT5r_REV → Acetyl-CoA + Decanoyl-CoA (n-C10:0CoA)  (cytosol)
   Genes: fadI [b2342]

1313. 3-hydroxyacyl-CoA dehydrogenase (3-oxododecanoyl-CoA) (reversible) (No2)
   3.51339e-08 prot_P77399 + pmet_HACD5_REV → H+ + 3-Oxododecanoyl-CoA + NADH  (cytosol)
   Genes: fadJ [b2341]

1314. 3-hydroxyacyl-CoA dehydratase (3-hydroxydodecanoyl-CoA) (reversible) (No2)
   4.4092e-06 prot_P21177 + pmet_ECOAH5_REV → (S)-3-Hydroxydodecanoyl-CoA  (cytosol)
   Genes: fadB [b3846]

1315. 3-hydroxyacyl-CoA dehydratase (3-hydroxydodecanoyl-CoA) (No2)
   4.4092e-06 prot_P21177 + pmet_ECOAH5 → H2O + Trans-Dodec-2-enoyl-CoA  (cytosol)
   Genes: fadB [b3846]

1316. 3-hydroxyacyl-CoA dehydrogenase (3-oxododecanoyl-CoA) (No2)
   3.51339e-08 prot_P77399 + pmet_HACD5 → NAD+ + (S)-3-Hydroxydodecanoyl-CoA  (cytosol)
   Genes: fadJ [b2341]

1317. Acetyl-CoA C-acyltransferase (decanoyl-CoA) (r) (No2)
   0.00019841 prot_P76503 + pmet_ACACT5r → 3-Oxododecanoyl-CoA + CoA  (cytosol)
   Genes: fadI [b2342]

1318. Fatty-acid-CoA thioesterase (octanoate) (No1)
   Octanoyl-CoA (n-C8:0CoA) + H2O + 2.7778e-06 prot_P0AGG2 → H+ + Octanoate (n-C8:0) + CoA  (cytosol)
   Genes: tesB [b0452]

1319. Acyl-CoA dehydrogenase (octanoyl-CoA) (No1)
   Octanoyl-CoA (n-C8:0CoA) + FAD + 7.7809e-06 prot_Q47146 → FADH2 + Trans-Oct-2-enoyl-CoA  (cytosol)
   Genes: fadE [b0221]

1320. Acyl-CoA dehydrogenase (octanoyl-CoA) (reversible) (No1)
   FADH2 + Trans-Oct-2-enoyl-CoA + 7.7809e-06 prot_Q47146 → Octanoyl-CoA (n-C8:0CoA) + FAD  (cytosol)
   Genes: fadE [b0221]

1321. Acetyl-CoA C-acyltransferase (octanoyl-CoA) (r) (reversible) (No2)
   3.2489e-05 prot_P21151 + pmet_ACACT4r_REV → Acetyl-CoA + Octanoyl-CoA (n-C8:0CoA)  (cytosol)
   Genes: fadA [b3845]

1322. 3-hydroxyacyl-CoA dehydrogenase (3-oxodecanoyl-CoA) (reversible) (No2)
   3.51339e-08 prot_P77399 + pmet_HACD4_REV → H+ + 3-Oxodecanoyl-CoA + NADH  (cytosol)
   Genes: fadJ [b2341]

1323. 3-hydroxyacyl-CoA dehydratase (3-hydroxydecanoyl-CoA) (reversible) (No2)
   4.4092e-06 prot_P21177 + pmet_ECOAH4_REV → (S)-3-Hydroxydecanoyl-CoA  (cytosol)
   Genes: fadB [b3846]

1324. 3-hydroxyacyl-CoA dehydratase (3-hydroxydecanoyl-CoA) (No2)
   pmet_ECOAH4 + 4.4092e-06 prot_P21177 → Trans-Dec-2-enoyl-CoA + H2O  (cytosol)
   Genes: fadB [b3846]

1325. 3-hydroxyacyl-CoA dehydrogenase (3-oxodecanoyl-CoA) (No2)
   3.51339e-08 prot_P77399 + pmet_HACD4 → NAD+ + (S)-3-Hydroxydecanoyl-CoA  (cytosol)
   Genes: fadJ [b2341]

1326. Acetyl-CoA C-acyltransferase (octanoyl-CoA) (r) (No2)
   0.00019841 prot_P21151 + pmet_ACACT4r → 3-Oxodecanoyl-CoA + CoA  (cytosol)
   Genes: fadA [b3845]

1327. Acetyl-CoA C-acyltransferase (hexanoyl-CoA) (r) (reversible) (No2)
   3.2489e-05 prot_P21151 + pmet_ACACT3r_REV → Acetyl-CoA + Hexanoyl-CoA (n-C6:0CoA)  (cytosol)
   Genes: fadA [b3845]

1328. 3-hydroxyacyl-CoA dehydrogenase (3-oxooctanoyl-CoA) (reversible) (No2)
   3.51339e-08 prot_P77399 + pmet_HACD3_REV → H+ + 3-Oxooctanoyl-CoA + NADH  (cytosol)
   Genes: fadJ [b2341]

1329. 3-hydroxyacyl-CoA dehydratase (3-hydroxyoctanoyl-CoA) (reversible) (No2)
   4.4092e-06 prot_P21177 + pmet_ECOAH3_REV → (S)-3-Hydroxyoctanoyl-CoA  (cytosol)
   Genes: fadB [b3846]

1330. 3-hydroxyacyl-CoA dehydratase (3-hydroxyoctanoyl-CoA) (No2)
   4.4092e-06 prot_P21177 + pmet_ECOAH3 → H2O + Trans-Oct-2-enoyl-CoA  (cytosol)
   Genes: fadB [b3846]

1331. 3-hydroxyacyl-CoA dehydrogenase (3-oxooctanoyl-CoA) (No2)
   3.51339e-08 prot_P77399 + pmet_HACD3 → NAD+ + (S)-3-Hydroxyoctanoyl-CoA  (cytosol)
   Genes: fadJ [b2341]

1332. Acetyl-CoA C-acyltransferase (hexanoyl-CoA) (r) (No2)
   0.00019841 prot_P21151 + pmet_ACACT3r → 3-Oxooctanoyl-CoA + CoA  (cytosol)
   Genes: fadA [b3845]

1333. Acetyl-CoA C-acyltransferase (tetradecanoyl-CoA) (r) (reversible) (No2)
   3.2489e-05 prot_P21151 + pmet_ACACT7r_REV → Acetyl-CoA + Tetradecanoyl-CoA (n-C14:0CoA)  (cytosol)
   Genes: fadA [b3845]

1334. 3-hydroxyacyl-CoA dehydrogenase (3-oxohexadecanoyl-CoA) (reversible) (No2)
   0.069444 prot_P21177 + pmet_HACD7_REV → H+ + 3-Oxohexadecanoyl-CoA + NADH  (cytosol)
   Genes: fadB [b3846]

1335. 3-hydroxyacyl-CoA dehydratase (3-hydroxyhexadecanoyl-CoA) (reversible) (No2)
   4.4092e-06 prot_P21177 + pmet_ECOAH7_REV → (S)-3-Hydroxyhexadecanoyl-CoA  (cytosol)
   Genes: fadB [b3846]

1336. 3-hydroxyacyl-CoA dehydratase (3-hydroxyhexadecanoyl-CoA) (No2)
   4.4092e-06 prot_P21177 + pmet_ECOAH7 → H2O + Trans-Hexadec-2-enoyl-CoA  (cytosol)
   Genes: fadB [b3846]

1337. 3-hydroxyacyl-CoA dehydrogenase (3-oxohexadecanoyl-CoA) (No2)
   0.0014697 prot_P21177 + pmet_HACD7 → NAD+ + (S)-3-Hydroxyhexadecanoyl-CoA  (cytosol)
   Genes: fadB [b3846]

1338. Acetyl-CoA C-acyltransferase (tetradecanoyl-CoA) (r) (No2)
   pmet_ACACT7r + 0.00019841 prot_P21151 → 3-Oxohexadecanoyl-CoA + CoA  (cytosol)
   Genes: fadA [b3845]

1339. Methionine synthase (No2)
   pmet_METS + 0.00061728 prot_P25665 → H+ + L-Methionine + 5,6,7,8-Tetrahydrofolate  (cytosol)
   Genes: metE [b3829]

1340. Methylenetetrahydrofolate dehydrogenase (NADP) (No1)
   NADP + 5,10-Methylenetetrahydrofolate + 7.6805e-06 prot_P24186 → 5,10-Methenyltetrahydrofolate + NADPH  (cytosol)
   Genes: folD [b0529]

1341. Glycine hydroxymethyltransferase, reversible (reversible) (No1)
   5,10-Methylenetetrahydrofolate + H2O + Glycine + 5.5556e-05 prot_P0A825 → L-Serine + 5,6,7,8-Tetrahydrofolate  (cytosol)
   Genes: glyA [b2551]

1342. L-serine deaminase (arm)
   L-Serine → pmet_SERD_L  (cytosol)
   Genes: tnaA [b3708] or sdaA [b1814] or tdcG [b4471] or sdaB [b2797] or tdcB [b3117]

1343. L-serine deaminase (No1)
   6.3131e-06 prot_P0A853 + pmet_SERD_L → Ammonium + Pyruvate  (cytosol)
   Genes: tnaA [b3708]

1344. L-serine deaminase (No2)
   pmet_SERD_L + 5.1062e-07 prot_P16095 → Ammonium + Pyruvate  (cytosol)
   Genes: sdaA [b1814]

1345. L-serine deaminase (No3)
   pmet_SERD_L + 5.1062e-07 prot_P42630 → Ammonium + Pyruvate  (cytosol)
   Genes: tdcG [b4471]

1346. L-serine deaminase (No4)
   pmet_SERD_L + 5.1062e-07 prot_P30744 → Ammonium + Pyruvate  (cytosol)
   Genes: sdaB [b2797]

1347. L-serine deaminase (No5)
   pmet_SERD_L + 5.1062e-07 prot_P0AGF6 → Ammonium + Pyruvate  (cytosol)
   Genes: tdcB [b3117]

1348. (L-seryl)adenylate synthase (No1)
   H+ + L-Serine + ATP + 7.5075e-07 prot_P11454 → Diphosphate + L-seryl-AMP  (cytosol)
   Genes: entF [b0586]

1349. Enterochelin synthase (No1)
   3 (2,3-Dihydroxybenzoyl)adenylate + 3 L-seryl-AMP + 0.00020886 prot_P19925 → 9 H+ + 6 AMP C10H12N5O7P + Enterochelin  (cytosol)
   Genes: entD [b0583]

1350. (L-seryl)adenylate synthase (reversible) (No1)
   Diphosphate + L-seryl-AMP + 8.9606e-05 prot_P11454 → H+ + L-Serine + ATP  (cytosol)
   Genes: entF [b0586]

1351. Tryptophan synthase (indoleglycerol phosphate) (No1)
   L-Serine + C'-(3-Indolyl)-glycerol 3-phosphate + 1.9841e-05 prot_P0A877 + 1.9841e-05 prot_P0A879 → Glyceraldehyde 3-phosphate + L-Tryptophan + H2O  (cytosol)
   Genes: trpA [b1260] and trpB [b1261]

1352. L-serine dehydrogenase (No1)
   L-Serine + NADP + 6.6138e-05 prot_P39831 → H+ + 2-Aminomalonate semialdehyde + NADPH  (cytosol)
   Genes: ydfG [b1539]

1353. L-serine dehydrogenase (reversible) (No1)
   H+ + 2-Aminomalonate semialdehyde + NADPH + 2.4155e-06 prot_P39831 → L-Serine + NADP  (cytosol)
   Genes: ydfG [b1539]

1354. Phosphatidylserine syntase (n-C18:0) (No1)
   L-Serine + CDP-1,2-dioctadecanoylglycerol + 8.547e-07 prot_P23830 → H+ + Phosphatidylserine (dioctadecanoyl, n-C18:0) + CMP C9H12N3O8P  (cytosol)
   Genes: pssA [b2585]

1355. Phosphatidylserine decarboxylase (n-C18:0) (No1)
   H+ + Phosphatidylserine (dioctadecanoyl, n-C18:0) + 7.5758e-07 prot_P0A8K1 → Phosphatidylethanolamine (dioctadecanoyl, n-C18:0) + CO2 CO2  (cytosol)
   Genes: psd [b4160]

1356. Phosphatidylserine syntase (n-C14:1) (No1)
   L-Serine + CDP-1,2-ditetradec-7-enoylglycerol + 8.547e-07 prot_P23830 → H+ + CMP C9H12N3O8P + Phosphatidylserine (ditetradec-7-enoyl, n-C14:1)  (cytosol)
   Genes: pssA [b2585]

1357. Phosphatidylserine decarboxylase (n-C14:1) (No1)
   H+ + Phosphatidylserine (ditetradec-7-enoyl, n-C14:1) + 7.5758e-07 prot_P0A8K1 → Phosphatidylethanolamine (ditetradec-7-enoyl, n-C14:1) + CO2 CO2  (cytosol)
   Genes: psd [b4160]

1358. Phosphatidylserine syntase (n-C16:0) (No1)
   L-Serine + CDP-1,2-dihexadecanoylglycerol + 8.547e-07 prot_P23830 → H+ + Phosphatidylserine (dihexadecanoyl, n-C16:0) + CMP C9H12N3O8P  (cytosol)
   Genes: pssA [b2585]

1359. Phosphatidylserine decarboxylase (n-C16:0) (No1)
   H+ + Phosphatidylserine (dihexadecanoyl, n-C16:0) + 7.5758e-07 prot_P0A8K1 → Phosphatidylethanolamine + CO2 CO2  (cytosol)
   Genes: psd [b4160]